Urea cycle in Escherichia coli IAI39
Subsystem of AGORA2 Escherichia coli IAI39, a genome-scale metabolic model of Escherichia coli IAI39, version 2.01. It holds 9 reactions and 21 genes.

reaction | equation | compartment | EC | gene rule | PMID
N-acetylglutamate synthase | Acetyl-CoA + L-glutamate → N-acetyl-L-glutamate(2-) + CoA + H+ | cytosol | 2.3.1.1 | 585057.6.3364_1.peg | -
Acetylornithine deacetylase, reversible | N(2)-acetyl-L-ornithine + H2O ⇌ Acetate + Ornithine | cytosol | 3.5.1.14, 3.5.1.16 | 585057.6.1368_10.peg or 585057.6.1727_14.peg or 585057.6.2955_14.peg or 585057.6.3978_8.peg | -
Glycine Amidinotransferase, Cytosolic | L-arginine + Glycine ⇌ guanidinoacetic acid + Ornithine | cytosol | 2.1.4.1 | ECIAI39_0008 or ECIAI39_0802 or ECIAI39_2601 or ECIAI39_3042 | -
ornithine carbamoyltransferase | Carbamoyl phosphate + Ornithine ⇌ L-citrulline + H+ + phosphate | cytosol | 2.1.3.3 | 585057.6.4874_21.peg or 585057.6.4878_21.peg | -
Ornithine Decarboxylase | H+ + Ornithine → CO2 + Putrescine | cytosol | 4.1.1.17 | (ECIAI39_3389 or YP_002409308.1 or ECIAI39_0651 or YP_002406677.1) or (ECIAI39_3258 or YP_002409182.1) | -
Spermidine Synthase | S-Adenosylmethioninamine + Putrescine → 5-Methylthioadenosine + H+ + Spermidine | cytosol | 2.5.1.16 | ECIAI39_0121 or YP_002406170.1 | -
N-acetyl-g-glutamyl-phosphate reductase | 2-acetamido-5-oxopentanoate + NADP+ + phosphate ⇌ N-acetyl-L-gamma-glutamyl phosphate(3-) + H+ + NADPH | cytosol | 1.2.1.38 | 585057.6.3142_5.peg | -
L-Glutamate 5-Semialdehyde Dehydratase (Spontaneous) | L-Glutamate 5-semialdehyde → 1-Pyrroline-5-carboxylate + H2O + H+ | cytosol | - | - | -
L-Glutamine:Pyruvate Aminotransferase | L-glutamine + Pyruvate → 2-oxoglutaramate + L-alanine | cytosol | 2.6.1.15 | YP_002407653.1 | -

Genes: 585057.6.3364_1.peg, 585057.6.1368_10.peg, 585057.6.1727_14.peg, 585057.6.2955_14.peg, 585057.6.3978_8.peg, 585057.6.3142_5.peg, ECIAI39_0008, ECIAI39_0802, ECIAI39_2601, ECIAI39_3042, 585057.6.4874_21.peg, 585057.6.4878_21.peg, ECIAI39_3389, YP_002409308.1, ECIAI39_0651, YP_002406677.1, ECIAI39_3258, YP_002409182.1, ECIAI39_0121, YP_002406170.1, YP_002407653.1